Reactions with no subsystem in an organism or community that the file does not name (part 103 of 119)
Subsystem of pcSecKmarx_NG (edkerk/pcSecYeastSpecies), a genome-scale metabolic model of an organism or community that the file does not name. It holds 17609 reactions and 738 genes.

16192. r_KLMA_80337_peptide_translation
   179 ATP + 358 H2O + 179 GTP + 10 Val-tRNA(Val) + 3 Ile-tRNA(Ile) + 10 Leu-tRNA(Leu) + 2 Met-tRNA(Met) + His-tRNA(His) + Tyr-tRNA(Tyr) + 10 Ala-tRNA(Ala) + 3 Asn-tRNA(Asn) + 5 Gln-tRNA(Gln) + 7 Gly-tRNA(Gly) + 8 Lys-tRNA(Lys) + 5 Phe-tRNA(Phe) + 3 Pro-tRNA(Pro) + 9 Ser-tRNA(Ser) + 3 Thr-tRNA(Thr) + 3 Asp-tRNA(Asp) + 4 s_0428 + 2 s_0748 → 358 H+ + 179 ADP + 358 phosphate + 179 GDP + 10 tRNA(Val), cytoplasmic + 3 tRNA(Ile), cytoplasmic + 10 tRNA(Leu), cytoplasmic + 2 tRNA(Met), cytoplasmic + tRNA(His), cytoplasmic + tRNA(Tyr), cytoplasmic + 10 tRNA(Ala), cytoplasmic + 3 tRNA(Asn), cytoplasmic + 5 tRNA(Gln), cytoplasmic + 7 tRNA(Gly), cytoplasmic + 8 tRNA(Lys), cytoplasmic + 5 tRNA(Phe), cytoplasmic + 3 tRNA(Pro), cytoplasmic + 9 tRNA(Ser), cytoplasmic + 3 tRNA(Thr), cytoplasmic + 3 tRNA(Asp), cytoplasmic + KLMA 80337 peptide + 4 s_1583 + 2 s_1591  (cytoplasm)

16193. r_KLMA_80339_peptide_translation
   735 ATP + 1470 H2O + 735 GTP + 30 Val-tRNA(Val) + 21 Ile-tRNA(Ile) + 29 Leu-tRNA(Leu) + 4 Trp-tRNA(Trp) + 7 Met-tRNA(Met) + 11 Cys-tRNA(Cys) + 10 His-tRNA(His) + 13 Tyr-tRNA(Tyr) + 29 Ala-tRNA(Ala) + 11 Asn-tRNA(Asn) + 9 Gln-tRNA(Gln) + 36 Gly-tRNA(Gly) + 29 Lys-tRNA(Lys) + 15 Phe-tRNA(Phe) + 19 Pro-tRNA(Pro) + 22 Ser-tRNA(Ser) + 13 Thr-tRNA(Thr) + 17 Asp-tRNA(Asp) + 12 s_0428 + 30 s_0748 → 1470 H+ + 735 ADP + 1470 phosphate + 735 GDP + 30 tRNA(Val), cytoplasmic + 21 tRNA(Ile), cytoplasmic + 29 tRNA(Leu), cytoplasmic + 4 tRNA(Trp), cytoplasmic + 7 tRNA(Met), cytoplasmic + 11 tRNA(Cys), cytoplasmic + 10 tRNA(His), cytoplasmic + 13 tRNA(Tyr), cytoplasmic + 29 tRNA(Ala), cytoplasmic + 11 tRNA(Asn), cytoplasmic + 9 tRNA(Gln), cytoplasmic + 36 tRNA(Gly), cytoplasmic + 29 tRNA(Lys), cytoplasmic + 15 tRNA(Phe), cytoplasmic + 19 tRNA(Pro), cytoplasmic + 22 tRNA(Ser), cytoplasmic + 13 tRNA(Thr), cytoplasmic + 17 tRNA(Asp), cytoplasmic + KLMA 80339 peptide + 12 s_1583 + 30 s_1591  (cytoplasm)

16194. r_KLMA_80344_peptide_translation
   1017 ATP + 2034 H2O + 1017 GTP + 32 Val-tRNA(Val) + 37 Ile-tRNA(Ile) + 41 Leu-tRNA(Leu) + 2 Trp-tRNA(Trp) + 16 Met-tRNA(Met) + 7 Cys-tRNA(Cys) + 15 His-tRNA(His) + 20 Tyr-tRNA(Tyr) + 35 Ala-tRNA(Ala) + 17 Asn-tRNA(Asn) + 27 Gln-tRNA(Gln) + 30 Gly-tRNA(Gly) + 37 Lys-tRNA(Lys) + 18 Phe-tRNA(Phe) + 28 Pro-tRNA(Pro) + 31 Ser-tRNA(Ser) + 31 Thr-tRNA(Thr) + 30 Asp-tRNA(Asp) + 19 s_0428 + 35 s_0748 → 2034 H+ + 1017 ADP + 2034 phosphate + 1017 GDP + 32 tRNA(Val), cytoplasmic + 37 tRNA(Ile), cytoplasmic + 41 tRNA(Leu), cytoplasmic + 2 tRNA(Trp), cytoplasmic + 16 tRNA(Met), cytoplasmic + 7 tRNA(Cys), cytoplasmic + 15 tRNA(His), cytoplasmic + 20 tRNA(Tyr), cytoplasmic + 35 tRNA(Ala), cytoplasmic + 17 tRNA(Asn), cytoplasmic + 27 tRNA(Gln), cytoplasmic + 30 tRNA(Gly), cytoplasmic + 37 tRNA(Lys), cytoplasmic + 18 tRNA(Phe), cytoplasmic + 28 tRNA(Pro), cytoplasmic + 31 tRNA(Ser), cytoplasmic + 31 tRNA(Thr), cytoplasmic + 30 tRNA(Asp), cytoplasmic + KLMA 80344 peptide + 19 s_1583 + 35 s_1591  (cytoplasm)

16195. r_KLMA_80348_peptide_translation
   1539 ATP + 3078 H2O + 1539 GTP + 67 Val-tRNA(Val) + 39 Ile-tRNA(Ile) + 68 Leu-tRNA(Leu) + 10 Trp-tRNA(Trp) + 10 Met-tRNA(Met) + 3 Cys-tRNA(Cys) + 11 His-tRNA(His) + 27 Tyr-tRNA(Tyr) + 65 Ala-tRNA(Ala) + 36 Asn-tRNA(Asn) + 36 Gln-tRNA(Gln) + 39 Gly-tRNA(Gly) + 60 Lys-tRNA(Lys) + 37 Phe-tRNA(Phe) + 42 Pro-tRNA(Pro) + 46 Ser-tRNA(Ser) + 37 Thr-tRNA(Thr) + 46 Asp-tRNA(Asp) + 34 s_0428 + 56 s_0748 → 3078 H+ + 1539 ADP + 3078 phosphate + 1539 GDP + 67 tRNA(Val), cytoplasmic + 39 tRNA(Ile), cytoplasmic + 68 tRNA(Leu), cytoplasmic + 10 tRNA(Trp), cytoplasmic + 10 tRNA(Met), cytoplasmic + 3 tRNA(Cys), cytoplasmic + 11 tRNA(His), cytoplasmic + 27 tRNA(Tyr), cytoplasmic + 65 tRNA(Ala), cytoplasmic + 36 tRNA(Asn), cytoplasmic + 36 tRNA(Gln), cytoplasmic + 39 tRNA(Gly), cytoplasmic + 60 tRNA(Lys), cytoplasmic + 37 tRNA(Phe), cytoplasmic + 42 tRNA(Pro), cytoplasmic + 46 tRNA(Ser), cytoplasmic + 37 tRNA(Thr), cytoplasmic + 46 tRNA(Asp), cytoplasmic + KLMA 80348 peptide + 34 s_1583 + 56 s_1591  (cytoplasm)

16196. r_KLMA_80361_peptide_translation
   647 ATP + 1294 H2O + 647 GTP + 21 Val-tRNA(Val) + 30 Ile-tRNA(Ile) + 33 Leu-tRNA(Leu) + 9 Met-tRNA(Met) + 6 Cys-tRNA(Cys) + 12 His-tRNA(His) + 7 Tyr-tRNA(Tyr) + 31 Ala-tRNA(Ala) + 17 Asn-tRNA(Asn) + 11 Gln-tRNA(Gln) + 17 Gly-tRNA(Gly) + 15 Lys-tRNA(Lys) + 7 Phe-tRNA(Phe) + 10 Pro-tRNA(Pro) + 22 Ser-tRNA(Ser) + 20 Thr-tRNA(Thr) + 22 Asp-tRNA(Asp) + 15 s_0428 + 18 s_0748 → 1294 H+ + 647 ADP + 1294 phosphate + 647 GDP + 21 tRNA(Val), cytoplasmic + 30 tRNA(Ile), cytoplasmic + 33 tRNA(Leu), cytoplasmic + 9 tRNA(Met), cytoplasmic + 6 tRNA(Cys), cytoplasmic + 12 tRNA(His), cytoplasmic + 7 tRNA(Tyr), cytoplasmic + 31 tRNA(Ala), cytoplasmic + 17 tRNA(Asn), cytoplasmic + 11 tRNA(Gln), cytoplasmic + 17 tRNA(Gly), cytoplasmic + 15 tRNA(Lys), cytoplasmic + 7 tRNA(Phe), cytoplasmic + 10 tRNA(Pro), cytoplasmic + 22 tRNA(Ser), cytoplasmic + 20 tRNA(Thr), cytoplasmic + 22 tRNA(Asp), cytoplasmic + KLMA 80361 peptide + 15 s_1583 + 18 s_1591  (cytoplasm)

16197. r_KLMA_80367_peptide_translation
   1303 ATP + 2606 H2O + 1303 GTP + 44 Val-tRNA(Val) + 38 Ile-tRNA(Ile) + 47 Leu-tRNA(Leu) + Trp-tRNA(Trp) + 7 Met-tRNA(Met) + 2 Cys-tRNA(Cys) + 5 His-tRNA(His) + 12 Tyr-tRNA(Tyr) + 65 Ala-tRNA(Ala) + 32 Asn-tRNA(Asn) + 18 Gln-tRNA(Gln) + 55 Gly-tRNA(Gly) + 50 Lys-tRNA(Lys) + 28 Phe-tRNA(Phe) + 28 Pro-tRNA(Pro) + 42 Ser-tRNA(Ser) + 49 Thr-tRNA(Thr) + 45 Asp-tRNA(Asp) + 29 s_0428 + 54 s_0748 → 2606 H+ + 1303 ADP + 2606 phosphate + 1303 GDP + 44 tRNA(Val), cytoplasmic + 38 tRNA(Ile), cytoplasmic + 47 tRNA(Leu), cytoplasmic + tRNA(Trp), cytoplasmic + 7 tRNA(Met), cytoplasmic + 2 tRNA(Cys), cytoplasmic + 5 tRNA(His), cytoplasmic + 12 tRNA(Tyr), cytoplasmic + 65 tRNA(Ala), cytoplasmic + 32 tRNA(Asn), cytoplasmic + 18 tRNA(Gln), cytoplasmic + 55 tRNA(Gly), cytoplasmic + 50 tRNA(Lys), cytoplasmic + 28 tRNA(Phe), cytoplasmic + 28 tRNA(Pro), cytoplasmic + 42 tRNA(Ser), cytoplasmic + 49 tRNA(Thr), cytoplasmic + 45 tRNA(Asp), cytoplasmic + KLMA 80367 peptide + 29 s_1583 + 54 s_1591  (cytoplasm)

16198. r_KLMA_80369_peptide_translation
   2149 ATP + 4298 H2O + 2149 GTP + 83 Val-tRNA(Val) + 71 Ile-tRNA(Ile) + 97 Leu-tRNA(Leu) + 22 Trp-tRNA(Trp) + 17 Met-tRNA(Met) + 11 Cys-tRNA(Cys) + 21 His-tRNA(His) + 49 Tyr-tRNA(Tyr) + 57 Ala-tRNA(Ala) + 45 Asn-tRNA(Asn) + 20 Gln-tRNA(Gln) + 54 Gly-tRNA(Gly) + 95 Lys-tRNA(Lys) + 50 Phe-tRNA(Phe) + 52 Pro-tRNA(Pro) + 61 Ser-tRNA(Ser) + 63 Thr-tRNA(Thr) + 75 Asp-tRNA(Asp) + 46 s_0428 + 85 s_0748 → 4298 H+ + 2149 ADP + 4298 phosphate + 2149 GDP + 83 tRNA(Val), cytoplasmic + 71 tRNA(Ile), cytoplasmic + 97 tRNA(Leu), cytoplasmic + 22 tRNA(Trp), cytoplasmic + 17 tRNA(Met), cytoplasmic + 11 tRNA(Cys), cytoplasmic + 21 tRNA(His), cytoplasmic + 49 tRNA(Tyr), cytoplasmic + 57 tRNA(Ala), cytoplasmic + 45 tRNA(Asn), cytoplasmic + 20 tRNA(Gln), cytoplasmic + 54 tRNA(Gly), cytoplasmic + 95 tRNA(Lys), cytoplasmic + 50 tRNA(Phe), cytoplasmic + 52 tRNA(Pro), cytoplasmic + 61 tRNA(Ser), cytoplasmic + 63 tRNA(Thr), cytoplasmic + 75 tRNA(Asp), cytoplasmic + KLMA 80369 peptide + 46 s_1583 + 85 s_1591  (cytoplasm)

16199. r_KLMA_80375_peptide_translation
   1081 ATP + 2162 H2O + 1081 GTP + 25 Val-tRNA(Val) + 36 Ile-tRNA(Ile) + 71 Leu-tRNA(Leu) + 3 Trp-tRNA(Trp) + 10 Met-tRNA(Met) + 6 Cys-tRNA(Cys) + 13 His-tRNA(His) + 22 Tyr-tRNA(Tyr) + 20 Ala-tRNA(Ala) + 44 Asn-tRNA(Asn) + 21 Gln-tRNA(Gln) + 21 Gly-tRNA(Gly) + 46 Lys-tRNA(Lys) + 21 Phe-tRNA(Phe) + 23 Pro-tRNA(Pro) + 38 Ser-tRNA(Ser) + 28 Thr-tRNA(Thr) + 38 Asp-tRNA(Asp) + 22 s_0428 + 32 s_0748 → 2162 H+ + 1081 ADP + 2162 phosphate + 1081 GDP + 25 tRNA(Val), cytoplasmic + 36 tRNA(Ile), cytoplasmic + 71 tRNA(Leu), cytoplasmic + 3 tRNA(Trp), cytoplasmic + 10 tRNA(Met), cytoplasmic + 6 tRNA(Cys), cytoplasmic + 13 tRNA(His), cytoplasmic + 22 tRNA(Tyr), cytoplasmic + 20 tRNA(Ala), cytoplasmic + 44 tRNA(Asn), cytoplasmic + 21 tRNA(Gln), cytoplasmic + 21 tRNA(Gly), cytoplasmic + 46 tRNA(Lys), cytoplasmic + 21 tRNA(Phe), cytoplasmic + 23 tRNA(Pro), cytoplasmic + 38 tRNA(Ser), cytoplasmic + 28 tRNA(Thr), cytoplasmic + 38 tRNA(Asp), cytoplasmic + KLMA 80375 peptide + 22 s_1583 + 32 s_1591  (cytoplasm)

16200. r_KLMA_80379_peptide_translation
   941 ATP + 1882 H2O + 941 GTP + 48 Val-tRNA(Val) + 29 Ile-tRNA(Ile) + 56 Leu-tRNA(Leu) + 13 Trp-tRNA(Trp) + 17 Met-tRNA(Met) + 8 Cys-tRNA(Cys) + 10 His-tRNA(His) + 26 Tyr-tRNA(Tyr) + 34 Ala-tRNA(Ala) + 19 Asn-tRNA(Asn) + 15 Gln-tRNA(Gln) + 13 Gly-tRNA(Gly) + 21 Lys-tRNA(Lys) + 28 Phe-tRNA(Phe) + 25 Pro-tRNA(Pro) + 31 Ser-tRNA(Ser) + 26 Thr-tRNA(Thr) + 13 Asp-tRNA(Asp) + 17 s_0428 + 21 s_0748 → 1882 H+ + 941 ADP + 1882 phosphate + 941 GDP + 48 tRNA(Val), cytoplasmic + 29 tRNA(Ile), cytoplasmic + 56 tRNA(Leu), cytoplasmic + 13 tRNA(Trp), cytoplasmic + 17 tRNA(Met), cytoplasmic + 8 tRNA(Cys), cytoplasmic + 10 tRNA(His), cytoplasmic + 26 tRNA(Tyr), cytoplasmic + 34 tRNA(Ala), cytoplasmic + 19 tRNA(Asn), cytoplasmic + 15 tRNA(Gln), cytoplasmic + 13 tRNA(Gly), cytoplasmic + 21 tRNA(Lys), cytoplasmic + 28 tRNA(Phe), cytoplasmic + 25 tRNA(Pro), cytoplasmic + 31 tRNA(Ser), cytoplasmic + 26 tRNA(Thr), cytoplasmic + 13 tRNA(Asp), cytoplasmic + KLMA 80379 peptide + 17 s_1583 + 21 s_1591  (cytoplasm)

16201. r_KLMA_80389_peptide_translation
   1131 ATP + 2262 H2O + 1131 GTP + 34 Val-tRNA(Val) + 46 Ile-tRNA(Ile) + 55 Leu-tRNA(Leu) + 8 Trp-tRNA(Trp) + 22 Met-tRNA(Met) + 15 Cys-tRNA(Cys) + 6 His-tRNA(His) + 19 Tyr-tRNA(Tyr) + 43 Ala-tRNA(Ala) + 30 Asn-tRNA(Asn) + 12 Gln-tRNA(Gln) + 43 Gly-tRNA(Gly) + 30 Lys-tRNA(Lys) + 49 Phe-tRNA(Phe) + 18 Pro-tRNA(Pro) + 40 Ser-tRNA(Ser) + 43 Thr-tRNA(Thr) + 16 Asp-tRNA(Asp) + 14 s_0428 + 22 s_0748 → 2262 H+ + 1131 ADP + 2262 phosphate + 1131 GDP + 34 tRNA(Val), cytoplasmic + 46 tRNA(Ile), cytoplasmic + 55 tRNA(Leu), cytoplasmic + 8 tRNA(Trp), cytoplasmic + 22 tRNA(Met), cytoplasmic + 15 tRNA(Cys), cytoplasmic + 6 tRNA(His), cytoplasmic + 19 tRNA(Tyr), cytoplasmic + 43 tRNA(Ala), cytoplasmic + 30 tRNA(Asn), cytoplasmic + 12 tRNA(Gln), cytoplasmic + 43 tRNA(Gly), cytoplasmic + 30 tRNA(Lys), cytoplasmic + 49 tRNA(Phe), cytoplasmic + 18 tRNA(Pro), cytoplasmic + 40 tRNA(Ser), cytoplasmic + 43 tRNA(Thr), cytoplasmic + 16 tRNA(Asp), cytoplasmic + KLMA 80389 peptide + 14 s_1583 + 22 s_1591  (cytoplasm)

16202. r_KLMA_80395_peptide_translation
   849 ATP + 1698 H2O + 849 GTP + 31 Val-tRNA(Val) + 33 Ile-tRNA(Ile) + 43 Leu-tRNA(Leu) + Trp-tRNA(Trp) + 4 Met-tRNA(Met) + 5 Cys-tRNA(Cys) + 10 His-tRNA(His) + 12 Tyr-tRNA(Tyr) + 32 Ala-tRNA(Ala) + 25 Asn-tRNA(Asn) + 17 Gln-tRNA(Gln) + 37 Gly-tRNA(Gly) + 37 Lys-tRNA(Lys) + 18 Phe-tRNA(Phe) + 17 Pro-tRNA(Pro) + 20 Ser-tRNA(Ser) + 19 Thr-tRNA(Thr) + 22 Asp-tRNA(Asp) + 15 s_0428 + 26 s_0748 → 1698 H+ + 849 ADP + 1698 phosphate + 849 GDP + 31 tRNA(Val), cytoplasmic + 33 tRNA(Ile), cytoplasmic + 43 tRNA(Leu), cytoplasmic + tRNA(Trp), cytoplasmic + 4 tRNA(Met), cytoplasmic + 5 tRNA(Cys), cytoplasmic + 10 tRNA(His), cytoplasmic + 12 tRNA(Tyr), cytoplasmic + 32 tRNA(Ala), cytoplasmic + 25 tRNA(Asn), cytoplasmic + 17 tRNA(Gln), cytoplasmic + 37 tRNA(Gly), cytoplasmic + 37 tRNA(Lys), cytoplasmic + 18 tRNA(Phe), cytoplasmic + 17 tRNA(Pro), cytoplasmic + 20 tRNA(Ser), cytoplasmic + 19 tRNA(Thr), cytoplasmic + 22 tRNA(Asp), cytoplasmic + KLMA 80395 peptide + 15 s_1583 + 26 s_1591  (cytoplasm)

16203. r_KLMA_80406_peptide_translation
   767 ATP + 1534 H2O + 767 GTP + 26 Val-tRNA(Val) + 24 Ile-tRNA(Ile) + 40 Leu-tRNA(Leu) + 4 Trp-tRNA(Trp) + 5 Met-tRNA(Met) + 2 Cys-tRNA(Cys) + 15 His-tRNA(His) + 15 Tyr-tRNA(Tyr) + 29 Ala-tRNA(Ala) + 15 Asn-tRNA(Asn) + 14 Gln-tRNA(Gln) + 19 Gly-tRNA(Gly) + 24 Lys-tRNA(Lys) + 17 Phe-tRNA(Phe) + 15 Pro-tRNA(Pro) + 30 Ser-tRNA(Ser) + 23 Thr-tRNA(Thr) + 26 Asp-tRNA(Asp) + 16 s_0428 + 24 s_0748 → 1534 H+ + 767 ADP + 1534 phosphate + 767 GDP + 26 tRNA(Val), cytoplasmic + 24 tRNA(Ile), cytoplasmic + 40 tRNA(Leu), cytoplasmic + 4 tRNA(Trp), cytoplasmic + 5 tRNA(Met), cytoplasmic + 2 tRNA(Cys), cytoplasmic + 15 tRNA(His), cytoplasmic + 15 tRNA(Tyr), cytoplasmic + 29 tRNA(Ala), cytoplasmic + 15 tRNA(Asn), cytoplasmic + 14 tRNA(Gln), cytoplasmic + 19 tRNA(Gly), cytoplasmic + 24 tRNA(Lys), cytoplasmic + 17 tRNA(Phe), cytoplasmic + 15 tRNA(Pro), cytoplasmic + 30 tRNA(Ser), cytoplasmic + 23 tRNA(Thr), cytoplasmic + 26 tRNA(Asp), cytoplasmic + KLMA 80406 peptide + 16 s_1583 + 24 s_1591  (cytoplasm)

16204. r_KLMA_80408_peptide_translation
   511 ATP + 1022 H2O + 511 GTP + 8 Val-tRNA(Val) + 17 Ile-tRNA(Ile) + 24 Leu-tRNA(Leu) + 4 Trp-tRNA(Trp) + 10 Met-tRNA(Met) + 14 Cys-tRNA(Cys) + 3 His-tRNA(His) + 12 Tyr-tRNA(Tyr) + 17 Ala-tRNA(Ala) + 12 Asn-tRNA(Asn) + 14 Gln-tRNA(Gln) + 12 Gly-tRNA(Gly) + 20 Lys-tRNA(Lys) + 5 Phe-tRNA(Phe) + 15 Pro-tRNA(Pro) + 12 Ser-tRNA(Ser) + 12 Thr-tRNA(Thr) + 13 Asp-tRNA(Asp) + 18 s_0428 + 13 s_0748 → 1022 H+ + 511 ADP + 1022 phosphate + 511 GDP + 8 tRNA(Val), cytoplasmic + 17 tRNA(Ile), cytoplasmic + 24 tRNA(Leu), cytoplasmic + 4 tRNA(Trp), cytoplasmic + 10 tRNA(Met), cytoplasmic + 14 tRNA(Cys), cytoplasmic + 3 tRNA(His), cytoplasmic + 12 tRNA(Tyr), cytoplasmic + 17 tRNA(Ala), cytoplasmic + 12 tRNA(Asn), cytoplasmic + 14 tRNA(Gln), cytoplasmic + 12 tRNA(Gly), cytoplasmic + 20 tRNA(Lys), cytoplasmic + 5 tRNA(Phe), cytoplasmic + 15 tRNA(Pro), cytoplasmic + 12 tRNA(Ser), cytoplasmic + 12 tRNA(Thr), cytoplasmic + 13 tRNA(Asp), cytoplasmic + KLMA 80408 peptide + 18 s_1583 + 13 s_1591  (cytoplasm)

16205. r_KLMA_80411_peptide_translation
   1147 ATP + 2294 H2O + 1147 GTP + 40 Val-tRNA(Val) + 29 Ile-tRNA(Ile) + 40 Leu-tRNA(Leu) + 9 Trp-tRNA(Trp) + 23 Met-tRNA(Met) + 4 Cys-tRNA(Cys) + 14 His-tRNA(His) + 27 Tyr-tRNA(Tyr) + 31 Ala-tRNA(Ala) + 41 Asn-tRNA(Asn) + 28 Gln-tRNA(Gln) + 40 Gly-tRNA(Gly) + 19 Lys-tRNA(Lys) + 32 Phe-tRNA(Phe) + 34 Pro-tRNA(Pro) + 55 Ser-tRNA(Ser) + 38 Thr-tRNA(Thr) + 24 Asp-tRNA(Asp) + 21 s_0428 + 24 s_0748 → 2294 H+ + 1147 ADP + 2294 phosphate + 1147 GDP + 40 tRNA(Val), cytoplasmic + 29 tRNA(Ile), cytoplasmic + 40 tRNA(Leu), cytoplasmic + 9 tRNA(Trp), cytoplasmic + 23 tRNA(Met), cytoplasmic + 4 tRNA(Cys), cytoplasmic + 14 tRNA(His), cytoplasmic + 27 tRNA(Tyr), cytoplasmic + 31 tRNA(Ala), cytoplasmic + 41 tRNA(Asn), cytoplasmic + 28 tRNA(Gln), cytoplasmic + 40 tRNA(Gly), cytoplasmic + 19 tRNA(Lys), cytoplasmic + 32 tRNA(Phe), cytoplasmic + 34 tRNA(Pro), cytoplasmic + 55 tRNA(Ser), cytoplasmic + 38 tRNA(Thr), cytoplasmic + 24 tRNA(Asp), cytoplasmic + KLMA 80411 peptide + 21 s_1583 + 24 s_1591  (cytoplasm)

16206. r_KLMA_80412_peptide_translation
   1339 ATP + 2678 H2O + 1339 GTP + 52 Val-tRNA(Val) + 34 Ile-tRNA(Ile) + 52 Leu-tRNA(Leu) + 15 Trp-tRNA(Trp) + 15 Met-tRNA(Met) + 12 Cys-tRNA(Cys) + 8 His-tRNA(His) + 22 Tyr-tRNA(Tyr) + 55 Ala-tRNA(Ala) + 25 Asn-tRNA(Asn) + 21 Gln-tRNA(Gln) + 50 Gly-tRNA(Gly) + 43 Lys-tRNA(Lys) + 23 Phe-tRNA(Phe) + 29 Pro-tRNA(Pro) + 56 Ser-tRNA(Ser) + 46 Thr-tRNA(Thr) + 38 Asp-tRNA(Asp) + 28 s_0428 + 45 s_0748 → 2678 H+ + 1339 ADP + 2678 phosphate + 1339 GDP + 52 tRNA(Val), cytoplasmic + 34 tRNA(Ile), cytoplasmic + 52 tRNA(Leu), cytoplasmic + 15 tRNA(Trp), cytoplasmic + 15 tRNA(Met), cytoplasmic + 12 tRNA(Cys), cytoplasmic + 8 tRNA(His), cytoplasmic + 22 tRNA(Tyr), cytoplasmic + 55 tRNA(Ala), cytoplasmic + 25 tRNA(Asn), cytoplasmic + 21 tRNA(Gln), cytoplasmic + 50 tRNA(Gly), cytoplasmic + 43 tRNA(Lys), cytoplasmic + 23 tRNA(Phe), cytoplasmic + 29 tRNA(Pro), cytoplasmic + 56 tRNA(Ser), cytoplasmic + 46 tRNA(Thr), cytoplasmic + 38 tRNA(Asp), cytoplasmic + KLMA 80412 peptide + 28 s_1583 + 45 s_1591  (cytoplasm)

16207. r_KLMA_80415_peptide_translation
   2669 ATP + 5338 H2O + 2669 GTP + 81 Val-tRNA(Val) + 111 Ile-tRNA(Ile) + 158 Leu-tRNA(Leu) + 19 Trp-tRNA(Trp) + 31 Met-tRNA(Met) + 20 Cys-tRNA(Cys) + 15 His-tRNA(His) + 39 Tyr-tRNA(Tyr) + 95 Ala-tRNA(Ala) + 65 Asn-tRNA(Asn) + 44 Gln-tRNA(Gln) + 65 Gly-tRNA(Gly) + 78 Lys-tRNA(Lys) + 68 Phe-tRNA(Phe) + 36 Pro-tRNA(Pro) + 126 Ser-tRNA(Ser) + 77 Thr-tRNA(Thr) + 66 Asp-tRNA(Asp) + 63 s_0428 + 77 s_0748 → 5338 H+ + 2669 ADP + 5338 phosphate + 2669 GDP + 81 tRNA(Val), cytoplasmic + 111 tRNA(Ile), cytoplasmic + 158 tRNA(Leu), cytoplasmic + 19 tRNA(Trp), cytoplasmic + 31 tRNA(Met), cytoplasmic + 20 tRNA(Cys), cytoplasmic + 15 tRNA(His), cytoplasmic + 39 tRNA(Tyr), cytoplasmic + 95 tRNA(Ala), cytoplasmic + 65 tRNA(Asn), cytoplasmic + 44 tRNA(Gln), cytoplasmic + 65 tRNA(Gly), cytoplasmic + 78 tRNA(Lys), cytoplasmic + 68 tRNA(Phe), cytoplasmic + 36 tRNA(Pro), cytoplasmic + 126 tRNA(Ser), cytoplasmic + 77 tRNA(Thr), cytoplasmic + 66 tRNA(Asp), cytoplasmic + KLMA 80415 peptide + 63 s_1583 + 77 s_1591  (cytoplasm)

16208. r_KLMA_80416_peptide_translation
   1073 ATP + 2146 H2O + 1073 GTP + 44 Val-tRNA(Val) + 60 Ile-tRNA(Ile) + 64 Leu-tRNA(Leu) + 7 Trp-tRNA(Trp) + 10 Met-tRNA(Met) + 10 Cys-tRNA(Cys) + 7 His-tRNA(His) + 22 Tyr-tRNA(Tyr) + 31 Ala-tRNA(Ala) + 26 Asn-tRNA(Asn) + 10 Gln-tRNA(Gln) + 43 Gly-tRNA(Gly) + 21 Lys-tRNA(Lys) + 44 Phe-tRNA(Phe) + 21 Pro-tRNA(Pro) + 45 Ser-tRNA(Ser) + 30 Thr-tRNA(Thr) + 7 Asp-tRNA(Asp) + 10 s_0428 + 24 s_0748 → 2146 H+ + 1073 ADP + 2146 phosphate + 1073 GDP + 44 tRNA(Val), cytoplasmic + 60 tRNA(Ile), cytoplasmic + 64 tRNA(Leu), cytoplasmic + 7 tRNA(Trp), cytoplasmic + 10 tRNA(Met), cytoplasmic + 10 tRNA(Cys), cytoplasmic + 7 tRNA(His), cytoplasmic + 22 tRNA(Tyr), cytoplasmic + 31 tRNA(Ala), cytoplasmic + 26 tRNA(Asn), cytoplasmic + 10 tRNA(Gln), cytoplasmic + 43 tRNA(Gly), cytoplasmic + 21 tRNA(Lys), cytoplasmic + 44 tRNA(Phe), cytoplasmic + 21 tRNA(Pro), cytoplasmic + 45 tRNA(Ser), cytoplasmic + 30 tRNA(Thr), cytoplasmic + 7 tRNA(Asp), cytoplasmic + KLMA 80416 peptide + 10 s_1583 + 24 s_1591  (cytoplasm)

16209. r_KLMA_80427_peptide_translation
   1041 ATP + 2082 H2O + 1041 GTP + 39 Val-tRNA(Val) + 33 Ile-tRNA(Ile) + 46 Leu-tRNA(Leu) + 15 Trp-tRNA(Trp) + 19 Met-tRNA(Met) + 13 Cys-tRNA(Cys) + 8 His-tRNA(His) + 24 Tyr-tRNA(Tyr) + 49 Ala-tRNA(Ala) + 25 Asn-tRNA(Asn) + 7 Gln-tRNA(Gln) + 50 Gly-tRNA(Gly) + 16 Lys-tRNA(Lys) + 37 Phe-tRNA(Phe) + 17 Pro-tRNA(Pro) + 43 Ser-tRNA(Ser) + 30 Thr-tRNA(Thr) + 14 Asp-tRNA(Asp) + 16 s_0428 + 19 s_0748 → 2082 H+ + 1041 ADP + 2082 phosphate + 1041 GDP + 39 tRNA(Val), cytoplasmic + 33 tRNA(Ile), cytoplasmic + 46 tRNA(Leu), cytoplasmic + 15 tRNA(Trp), cytoplasmic + 19 tRNA(Met), cytoplasmic + 13 tRNA(Cys), cytoplasmic + 8 tRNA(His), cytoplasmic + 24 tRNA(Tyr), cytoplasmic + 49 tRNA(Ala), cytoplasmic + 25 tRNA(Asn), cytoplasmic + 7 tRNA(Gln), cytoplasmic + 50 tRNA(Gly), cytoplasmic + 16 tRNA(Lys), cytoplasmic + 37 tRNA(Phe), cytoplasmic + 17 tRNA(Pro), cytoplasmic + 43 tRNA(Ser), cytoplasmic + 30 tRNA(Thr), cytoplasmic + 14 tRNA(Asp), cytoplasmic + KLMA 80427 peptide + 16 s_1583 + 19 s_1591  (cytoplasm)

16210. r_KLMA_90002_peptide_translation
   497 ATP + 994 H2O + 497 GTP + 20 Val-tRNA(Val) + 28 Ile-tRNA(Ile) + 26 Leu-tRNA(Leu) + 5 Trp-tRNA(Trp) + 7 Met-tRNA(Met) + 3 Cys-tRNA(Cys) + 5 His-tRNA(His) + 13 Tyr-tRNA(Tyr) + 14 Ala-tRNA(Ala) + 9 Asn-tRNA(Asn) + 10 Gln-tRNA(Gln) + 12 Gly-tRNA(Gly) + 7 Lys-tRNA(Lys) + 14 Phe-tRNA(Phe) + 13 Pro-tRNA(Pro) + 16 Ser-tRNA(Ser) + 12 Thr-tRNA(Thr) + 14 Asp-tRNA(Asp) + 5 s_0428 + 15 s_0748 → 994 H+ + 497 ADP + 994 phosphate + 497 GDP + 20 tRNA(Val), cytoplasmic + 28 tRNA(Ile), cytoplasmic + 26 tRNA(Leu), cytoplasmic + 5 tRNA(Trp), cytoplasmic + 7 tRNA(Met), cytoplasmic + 3 tRNA(Cys), cytoplasmic + 5 tRNA(His), cytoplasmic + 13 tRNA(Tyr), cytoplasmic + 14 tRNA(Ala), cytoplasmic + 9 tRNA(Asn), cytoplasmic + 10 tRNA(Gln), cytoplasmic + 12 tRNA(Gly), cytoplasmic + 7 tRNA(Lys), cytoplasmic + 14 tRNA(Phe), cytoplasmic + 13 tRNA(Pro), cytoplasmic + 16 tRNA(Ser), cytoplasmic + 12 tRNA(Thr), cytoplasmic + 14 tRNA(Asp), cytoplasmic + KLMA 90002 peptide + 5 s_1583 + 15 s_1591  (cytoplasm)

16211. r_KLMA_90003_peptide_translation
   771 ATP + 1542 H2O + 771 GTP + 35 Val-tRNA(Val) + 39 Ile-tRNA(Ile) + 44 Leu-tRNA(Leu) + 8 Trp-tRNA(Trp) + 13 Met-tRNA(Met) + 5 Cys-tRNA(Cys) + 13 His-tRNA(His) + 19 Tyr-tRNA(Tyr) + 21 Ala-tRNA(Ala) + 19 Asn-tRNA(Asn) + 7 Gln-tRNA(Gln) + 30 Gly-tRNA(Gly) + 7 Lys-tRNA(Lys) + 38 Phe-tRNA(Phe) + 19 Pro-tRNA(Pro) + 27 Ser-tRNA(Ser) + 16 Thr-tRNA(Thr) + 8 Asp-tRNA(Asp) + 11 s_0428 + 6 s_0748 → 1542 H+ + 771 ADP + 1542 phosphate + 771 GDP + 35 tRNA(Val), cytoplasmic + 39 tRNA(Ile), cytoplasmic + 44 tRNA(Leu), cytoplasmic + 8 tRNA(Trp), cytoplasmic + 13 tRNA(Met), cytoplasmic + 5 tRNA(Cys), cytoplasmic + 13 tRNA(His), cytoplasmic + 19 tRNA(Tyr), cytoplasmic + 21 tRNA(Ala), cytoplasmic + 19 tRNA(Asn), cytoplasmic + 7 tRNA(Gln), cytoplasmic + 30 tRNA(Gly), cytoplasmic + 7 tRNA(Lys), cytoplasmic + 38 tRNA(Phe), cytoplasmic + 19 tRNA(Pro), cytoplasmic + 27 tRNA(Ser), cytoplasmic + 16 tRNA(Thr), cytoplasmic + 8 tRNA(Asp), cytoplasmic + KLMA 90003 peptide + 11 s_1583 + 6 s_1591  (cytoplasm)

16212. r_KLMA_90009_peptide_translation
   99 ATP + 198 H2O + 99 GTP + 5 Val-tRNA(Val) + 3 Ile-tRNA(Ile) + 12 Leu-tRNA(Leu) + 2 Met-tRNA(Met) + 4 Tyr-tRNA(Tyr) + 2 Ala-tRNA(Ala) + Asn-tRNA(Asn) + 4 Gln-tRNA(Gln) + Gly-tRNA(Gly) + Lys-tRNA(Lys) + 6 Phe-tRNA(Phe) + 3 Pro-tRNA(Pro) + 2 Ser-tRNA(Ser) + Thr-tRNA(Thr) + 2 s_0428 → 198 H+ + 99 ADP + 198 phosphate + 99 GDP + 5 tRNA(Val), cytoplasmic + 3 tRNA(Ile), cytoplasmic + 12 tRNA(Leu), cytoplasmic + 2 tRNA(Met), cytoplasmic + 4 tRNA(Tyr), cytoplasmic + 2 tRNA(Ala), cytoplasmic + tRNA(Asn), cytoplasmic + 4 tRNA(Gln), cytoplasmic + tRNA(Gly), cytoplasmic + tRNA(Lys), cytoplasmic + 6 tRNA(Phe), cytoplasmic + 3 tRNA(Pro), cytoplasmic + 2 tRNA(Ser), cytoplasmic + tRNA(Thr), cytoplasmic + KLMA 90009 peptide + 2 s_1583  (cytoplasm)

16213. r_KLMA_90010_peptide_translation
   515 ATP + 1030 H2O + 515 GTP + 20 Val-tRNA(Val) + 30 Ile-tRNA(Ile) + 46 Leu-tRNA(Leu) + 5 Trp-tRNA(Trp) + 6 Met-tRNA(Met) + 4 His-tRNA(His) + 9 Tyr-tRNA(Tyr) + 11 Ala-tRNA(Ala) + 10 Asn-tRNA(Asn) + 4 Gln-tRNA(Gln) + 19 Gly-tRNA(Gly) + 6 Lys-tRNA(Lys) + 26 Phe-tRNA(Phe) + 9 Pro-tRNA(Pro) + 25 Ser-tRNA(Ser) + 16 Thr-tRNA(Thr) + 4 Asp-tRNA(Asp) + 3 s_0428 + 4 s_0748 → 1030 H+ + 515 ADP + 1030 phosphate + 515 GDP + 20 tRNA(Val), cytoplasmic + 30 tRNA(Ile), cytoplasmic + 46 tRNA(Leu), cytoplasmic + 5 tRNA(Trp), cytoplasmic + 6 tRNA(Met), cytoplasmic + 4 tRNA(His), cytoplasmic + 9 tRNA(Tyr), cytoplasmic + 11 tRNA(Ala), cytoplasmic + 10 tRNA(Asn), cytoplasmic + 4 tRNA(Gln), cytoplasmic + 19 tRNA(Gly), cytoplasmic + 6 tRNA(Lys), cytoplasmic + 26 tRNA(Phe), cytoplasmic + 9 tRNA(Pro), cytoplasmic + 25 tRNA(Ser), cytoplasmic + 16 tRNA(Thr), cytoplasmic + 4 tRNA(Asp), cytoplasmic + KLMA 90010 peptide + 3 s_1583 + 4 s_1591  (cytoplasm)

16214. r_KLMA_90011_peptide_translation
   541 ATP + 1082 H2O + 541 GTP + 22 Val-tRNA(Val) + 25 Ile-tRNA(Ile) + 35 Leu-tRNA(Leu) + 9 Trp-tRNA(Trp) + 10 Met-tRNA(Met) + Cys-tRNA(Cys) + 15 His-tRNA(His) + 17 Tyr-tRNA(Tyr) + 20 Ala-tRNA(Ala) + 6 Asn-tRNA(Asn) + 5 Gln-tRNA(Gln) + 20 Gly-tRNA(Gly) + 3 Lys-tRNA(Lys) + 17 Phe-tRNA(Phe) + 9 Pro-tRNA(Pro) + 16 Ser-tRNA(Ser) + 23 Thr-tRNA(Thr) + 5 Asp-tRNA(Asp) + 6 s_0428 + 6 s_0748 → 1082 H+ + 541 ADP + 1082 phosphate + 541 GDP + 22 tRNA(Val), cytoplasmic + 25 tRNA(Ile), cytoplasmic + 35 tRNA(Leu), cytoplasmic + 9 tRNA(Trp), cytoplasmic + 10 tRNA(Met), cytoplasmic + tRNA(Cys), cytoplasmic + 15 tRNA(His), cytoplasmic + 17 tRNA(Tyr), cytoplasmic + 20 tRNA(Ala), cytoplasmic + 6 tRNA(Asn), cytoplasmic + 5 tRNA(Gln), cytoplasmic + 20 tRNA(Gly), cytoplasmic + 3 tRNA(Lys), cytoplasmic + 17 tRNA(Phe), cytoplasmic + 9 tRNA(Pro), cytoplasmic + 16 tRNA(Ser), cytoplasmic + 23 tRNA(Thr), cytoplasmic + 5 tRNA(Asp), cytoplasmic + KLMA 90011 peptide + 6 s_1583 + 6 s_1591  (cytoplasm)

16215. r_KLMA_90012_peptide_translation
   153 ATP + 306 H2O + 153 GTP + 4 Val-tRNA(Val) + 9 Ile-tRNA(Ile) + 14 Leu-tRNA(Leu) + 3 Met-tRNA(Met) + Cys-tRNA(Cys) + 2 Tyr-tRNA(Tyr) + 10 Ala-tRNA(Ala) + Asn-tRNA(Asn) + 2 Gln-tRNA(Gln) + 9 Gly-tRNA(Gly) + 2 Lys-tRNA(Lys) + 5 Phe-tRNA(Phe) + 2 Pro-tRNA(Pro) + 6 Ser-tRNA(Ser) + 3 Thr-tRNA(Thr) + Asp-tRNA(Asp) + s_0428 + s_0748 → 306 H+ + 153 ADP + 306 phosphate + 153 GDP + 4 tRNA(Val), cytoplasmic + 9 tRNA(Ile), cytoplasmic + 14 tRNA(Leu), cytoplasmic + 3 tRNA(Met), cytoplasmic + tRNA(Cys), cytoplasmic + 2 tRNA(Tyr), cytoplasmic + 10 tRNA(Ala), cytoplasmic + tRNA(Asn), cytoplasmic + 2 tRNA(Gln), cytoplasmic + 9 tRNA(Gly), cytoplasmic + 2 tRNA(Lys), cytoplasmic + 5 tRNA(Phe), cytoplasmic + 2 tRNA(Pro), cytoplasmic + 6 tRNA(Ser), cytoplasmic + 3 tRNA(Thr), cytoplasmic + tRNA(Asp), cytoplasmic + KLMA 90012 peptide + s_1583 + s_1591  (cytoplasm)

16216. sec_Sgt2_Get4_Get5_complex_formation
   KLMA 80036 folding + KLMA 40185 folding + KLMA 10400 folding → sec Sgt2 Get4 Get5 complex  (cytoplasm)

16217. sec_Get3_complex_formation
   KLMA 20650 folding → sec Get3 complex  (cytoplasm)

16218. sec_OSTC_complex_formation
   KLMA_30378_folding [cell envelope] + KLMA_20114_folding [endoplasmic reticulum membrane] + KLMA_80229_folding [endoplasmic reticulum membrane] + KLMA_80204_folding [endoplasmic reticulum membrane] + KLMA_40592_folding [endoplasmic reticulum membrane] + KLMA_50390_folding [endoplasmic reticulum membrane] + 2 KLMA_20382_folding [endoplasmic reticulum membrane] + KLMA 50598 folding [cytoplasm] → sec_OSTC_complex [endoplasmic reticulum membrane]

16219. HOMO_B4GALT1_Post_translation_PSTA_sec_RAC_complex
   HOMO B4GALT1 peptide → HOMO B4GALT1 translocate 1  (cytoplasm)

16220. HOMO_B4GALT1_Post_translation_PSTA_sec_Ssa1_Ydj1_Snl1_complex
   ATP + H2O + HOMO B4GALT1 translocate 1 → H+ + ADP + phosphate + HOMO B4GALT1 translocate 2  (cytoplasm)

16221. HOMO_B4GALT1_Post_translation_PSTA_sec_SEC61SEC63C_complex
   HOMO B4GALT1 translocate 2 → HOMO B4GALT1 translocate 3  (cytoplasm)

16222. HOMO_MDS1 signal peptide recognition (HOMO_MDS1_co_translation_TC_sec_SRPC_complex)
   HOMO MDS1 peptide → HOMO MDS1 translocate 1  (cytoplasm)

16223. HOMO_MDS1 signal peptide recognition (HOMO_MDS1_co_translation_TC_sec_SRC_complex)
   HOMO MDS1 translocate 1 → HOMO MDS1 translocate 2  (cytoplasm)

16224. Biding of HOMO_MDS1-SRPC-SRC to the translocator SEC61C SRCPC and SRC dissociation (HOMO_MDS1_co_translation_TC_sec_SEC61C_complex)
   2 H2O + 2 GTP + HOMO MDS1 translocate 2 → H+ + 2 phosphate + 2 GDP + HOMO MDS1 translocate 3  (cytoplasm)

16225. Biding of HOMO_MDS1-SRPC-SRC to the translocator SEC61C alternative SRCPC and SRC dissociation (HOMO_MDS1_co_translation_TC_sec_SSH1C_complex)
   2 H2O + 2 GTP + HOMO MDS1 translocate 2 → H+ + 2 phosphate + 2 GDP + HOMO MDS1 translocate 3  (cytoplasm)

16226. HOMO_MGAT1_Post_translation_PSTA_sec_RAC_complex
   HOMO MGAT1 peptide → HOMO MGAT1 translocate 1  (cytoplasm)

16227. HOMO_MGAT1_Post_translation_PSTA_sec_Ssa1_Ydj1_Snl1_complex
   ATP + H2O + HOMO MGAT1 translocate 1 → H+ + ADP + phosphate + HOMO MGAT1 translocate 2  (cytoplasm)

16228. HOMO_MGAT1_Post_translation_PSTA_sec_SEC61SEC63C_complex
   HOMO MGAT1 translocate 2 → HOMO MGAT1 translocate 3  (cytoplasm)

16229. HOMO_ManII_Post_translation_PSTA_sec_RAC_complex
   HOMO ManII peptide → HOMO ManII translocate 1  (cytoplasm)

16230. HOMO_ManII_Post_translation_PSTA_sec_Ssa1_Ydj1_Snl1_complex
   ATP + H2O + HOMO ManII translocate 1 → H+ + ADP + phosphate + HOMO ManII translocate 2  (cytoplasm)

16231. HOMO_ManII_Post_translation_PSTA_sec_SEC61SEC63C_complex
   HOMO ManII translocate 2 → HOMO ManII translocate 3  (cytoplasm)

16232. HOMO_Mgat2_Post_translation_PSTA_sec_RAC_complex
   HOMO Mgat2 peptide → HOMO Mgat2 translocate 1  (cytoplasm)

16233. HOMO_Mgat2_Post_translation_PSTA_sec_Ssa1_Ydj1_Snl1_complex
   ATP + H2O + HOMO Mgat2 translocate 1 → H+ + ADP + phosphate + HOMO Mgat2 translocate 2  (cytoplasm)

16234. HOMO_Mgat2_Post_translation_PSTA_sec_SEC61SEC63C_complex
   HOMO Mgat2 translocate 2 → HOMO Mgat2 translocate 3  (cytoplasm)

16235. HOMO_ST3GAL3_Post_translation_PSTA_sec_RAC_complex
   HOMO ST3GAL3 peptide → HOMO ST3GAL3 translocate 1  (cytoplasm)

16236. HOMO_ST3GAL3_Post_translation_PSTA_sec_Ssa1_Ydj1_Snl1_complex
   ATP + H2O + HOMO ST3GAL3 translocate 1 → H+ + ADP + phosphate + HOMO ST3GAL3 translocate 2  (cytoplasm)

16237. HOMO_ST3GAL3_Post_translation_PSTA_sec_SEC61SEC63C_complex
   HOMO ST3GAL3 translocate 2 → HOMO ST3GAL3 translocate 3  (cytoplasm)

16238. KLMA_10049 signal peptide recognition (KLMA_10049_co_translation_TC_sec_SRPC_complex)
   KLMA 10049 peptide → KLMA 10049 translocate 1  (cytoplasm)

16239. KLMA_10049 signal peptide recognition (KLMA_10049_co_translation_TC_sec_SRC_complex)
   KLMA 10049 translocate 1 → KLMA 10049 translocate 2  (cytoplasm)

16240. Biding of KLMA_10049-SRPC-SRC to the translocator SEC61C SRCPC and SRC dissociation (KLMA_10049_co_translation_TC_sec_SEC61C_complex)
   2 H2O + 2 GTP + KLMA 10049 translocate 2 → H+ + 2 phosphate + 2 GDP + KLMA 10049 translocate 3  (cytoplasm)

16241. Biding of KLMA_10049-SRPC-SRC to the translocator SEC61C alternative SRCPC and SRC dissociation (KLMA_10049_co_translation_TC_sec_SSH1C_complex)
   2 H2O + 2 GTP + KLMA 10049 translocate 2 → H+ + 2 phosphate + 2 GDP + KLMA 10049 translocate 3  (cytoplasm)

16242. KLMA_10094 signal peptide recognition (KLMA_10094_co_translation_TC_sec_SRPC_complex)
   KLMA 10094 peptide → KLMA 10094 translocate 1  (cytoplasm)

16243. KLMA_10094 signal peptide recognition (KLMA_10094_co_translation_TC_sec_SRC_complex)
   KLMA 10094 translocate 1 → KLMA 10094 translocate 2  (cytoplasm)

16244. Biding of KLMA_10094-SRPC-SRC to the translocator SEC61C SRCPC and SRC dissociation (KLMA_10094_co_translation_TC_sec_SEC61C_complex)
   2 H2O + 2 GTP + KLMA 10094 translocate 2 → H+ + 2 phosphate + 2 GDP + KLMA 10094 translocate 3  (cytoplasm)

16245. Biding of KLMA_10094-SRPC-SRC to the translocator SEC61C alternative SRCPC and SRC dissociation (KLMA_10094_co_translation_TC_sec_SSH1C_complex)
   2 H2O + 2 GTP + KLMA 10094 translocate 2 → H+ + 2 phosphate + 2 GDP + KLMA 10094 translocate 3  (cytoplasm)

16246. KLMA_10112 folding into c (KLMA_10112_folding_c)
   KLMA 10112 peptide → KLMA 10112 folding  (cytoplasm)

16247. KLMA_10112 Misfolding (KLMA_10112_misfold_c)
   KLMA 10112 folding → KLMA 10112 misfolding  (cytoplasm)

16248. KLMA_10112 Misfolding (KLMA_10112_degradation_misfolding_c)
   KLMA 10112 misfolding → KLMA 10112 subunit  (cytoplasm)

16249. r_KLMA_10112_subunit_degradation
   452 ATP + 452 H2O + KLMA 10112 subunit → 452 H+ + 452 ADP + 452 phosphate + 25 L-glycine + 26 L-serine + 26 L-glutamate + 17 L-glutamine + 19 L-aspartate + 15 L-alanine + 20 L-asparagine + 11 L-arginine + 12 L-threonine + 2 L-cysteine + L-tryptophan + 11 L-methionine + 29 L-leucine + 21 L-valine + 22 L-isoleucine + 34 L-lysine + 26 L-proline + 2 L-histidine + 19 L-phenylalanine + 11 L-tyrosine  (cytoplasm)

16250. KLMA_10400 folding into c (KLMA_10400_folding_c)
   KLMA 10400 peptide → KLMA 10400 folding  (cytoplasm)

16251. KLMA_10400 Misfolding (KLMA_10400_misfold_c)
   KLMA 10400 folding → KLMA 10400 misfolding  (cytoplasm)

16252. KLMA_10400 Misfolding (KLMA_10400_degradation_misfolding_c)
   KLMA 10400 misfolding → KLMA 10400 subunit  (cytoplasm)

16253. r_KLMA_10400_subunit_degradation
   279 ATP + 279 H2O + KLMA 10400 subunit → 279 H+ + 279 ADP + 279 phosphate + 6 L-glycine + 14 L-serine + 17 L-glutamate + 8 L-glutamine + 13 L-aspartate + 25 L-alanine + 6 L-asparagine + 6 L-arginine + 13 L-threonine + 2 L-tryptophan + 4 L-methionine + 25 L-leucine + 16 L-valine + 11 L-isoleucine + 21 L-lysine + 18 L-proline + 2 L-histidine + 6 L-phenylalanine + 3 L-tyrosine  (cytoplasm)

16254. KLMA_10441 signal peptide recognition (KLMA_10441_co_translation_TC_sec_SRPC_complex)
   KLMA 10441 peptide → KLMA 10441 translocate 1  (cytoplasm)

16255. KLMA_10441 signal peptide recognition (KLMA_10441_co_translation_TC_sec_SRC_complex)
   KLMA 10441 translocate 1 → KLMA 10441 translocate 2  (cytoplasm)

16256. Biding of KLMA_10441-SRPC-SRC to the translocator SEC61C SRCPC and SRC dissociation (KLMA_10441_co_translation_TC_sec_SEC61C_complex)
   2 H2O + 2 GTP + KLMA 10441 translocate 2 → H+ + 2 phosphate + 2 GDP + KLMA 10441 translocate 3  (cytoplasm)

16257. Biding of KLMA_10441-SRPC-SRC to the translocator SEC61C alternative SRCPC and SRC dissociation (KLMA_10441_co_translation_TC_sec_SSH1C_complex)
   2 H2O + 2 GTP + KLMA 10441 translocate 2 → H+ + 2 phosphate + 2 GDP + KLMA 10441 translocate 3  (cytoplasm)

16258. KLMA_10448 signal peptide recognition (KLMA_10448_co_translation_TC_sec_SRPC_complex)
   KLMA 10448 peptide → KLMA 10448 translocate 1  (cytoplasm)

16259. KLMA_10448 signal peptide recognition (KLMA_10448_co_translation_TC_sec_SRC_complex)
   KLMA 10448 translocate 1 → KLMA 10448 translocate 2  (cytoplasm)

16260. Biding of KLMA_10448-SRPC-SRC to the translocator SEC61C SRCPC and SRC dissociation (KLMA_10448_co_translation_TC_sec_SEC61C_complex)
   2 H2O + 2 GTP + KLMA 10448 translocate 2 → H+ + 2 phosphate + 2 GDP + KLMA 10448 translocate 3  (cytoplasm)

16261. Biding of KLMA_10448-SRPC-SRC to the translocator SEC61C alternative SRCPC and SRC dissociation (KLMA_10448_co_translation_TC_sec_SSH1C_complex)
   2 H2O + 2 GTP + KLMA 10448 translocate 2 → H+ + 2 phosphate + 2 GDP + KLMA 10448 translocate 3  (cytoplasm)

16262. KLMA_10478 signal peptide recognition (KLMA_10478_co_translation_TC_sec_SRPC_complex)
   KLMA 10478 peptide → KLMA 10478 translocate 1  (cytoplasm)

16263. KLMA_10478 signal peptide recognition (KLMA_10478_co_translation_TC_sec_SRC_complex)
   KLMA 10478 translocate 1 → KLMA 10478 translocate 2  (cytoplasm)

16264. Biding of KLMA_10478-SRPC-SRC to the translocator SEC61C SRCPC and SRC dissociation (KLMA_10478_co_translation_TC_sec_SEC61C_complex)
   2 H2O + 2 GTP + KLMA 10478 translocate 2 → H+ + 2 phosphate + 2 GDP + KLMA 10478 translocate 3  (cytoplasm)

16265. Biding of KLMA_10478-SRPC-SRC to the translocator SEC61C alternative SRCPC and SRC dissociation (KLMA_10478_co_translation_TC_sec_SSH1C_complex)
   2 H2O + 2 GTP + KLMA 10478 translocate 2 → H+ + 2 phosphate + 2 GDP + KLMA 10478 translocate 3  (cytoplasm)

16266. KLMA_10480 folding into c (KLMA_10480_folding_c)
   KLMA 10480 peptide → KLMA 10480 folding  (cytoplasm)

16267. KLMA_10480 Misfolding (KLMA_10480_misfold_c)
   KLMA 10480 folding → KLMA 10480 misfolding  (cytoplasm)

16268. KLMA_10480 Misfolding (KLMA_10480_degradation_misfolding_c)
   KLMA 10480 misfolding → KLMA 10480 subunit  (cytoplasm)

16269. r_KLMA_10480_subunit_degradation
   1082 ATP + 1082 H2O + KLMA 10480 subunit → 1082 H+ + 1082 ADP + 1082 phosphate + 15 L-glycine + 95 L-serine + 68 L-glutamate + 28 L-glutamine + 73 L-aspartate + 58 L-alanine + 42 L-asparagine + 39 L-arginine + 33 L-threonine + 10 L-cysteine + 5 L-tryptophan + 13 L-methionine + 90 L-leucine + 54 L-valine + 56 L-isoleucine + 49 L-lysine + 34 L-proline + 15 L-histidine + 34 L-phenylalanine + 23 L-tyrosine  (cytoplasm)

16270. KLMA_10548 signal peptide recognition (KLMA_10548_co_translation_TC_sec_SRPC_complex)
   KLMA 10548 peptide → KLMA 10548 translocate 1  (cytoplasm)

16271. KLMA_10548 signal peptide recognition (KLMA_10548_co_translation_TC_sec_SRC_complex)
   KLMA 10548 translocate 1 → KLMA 10548 translocate 2  (cytoplasm)

16272. Biding of KLMA_10548-SRPC-SRC to the translocator SEC61C SRCPC and SRC dissociation (KLMA_10548_co_translation_TC_sec_SEC61C_complex)
   2 H2O + 2 GTP + KLMA 10548 translocate 2 → H+ + 2 phosphate + 2 GDP + KLMA 10548 translocate 3  (cytoplasm)

16273. Biding of KLMA_10548-SRPC-SRC to the translocator SEC61C alternative SRCPC and SRC dissociation (KLMA_10548_co_translation_TC_sec_SSH1C_complex)
   2 H2O + 2 GTP + KLMA 10548 translocate 2 → H+ + 2 phosphate + 2 GDP + KLMA 10548 translocate 3  (cytoplasm)

16274. KLMA_10585 folding into c (KLMA_10585_folding_c)
   KLMA 10585 peptide → KLMA 10585 folding  (cytoplasm)

16275. KLMA_10585 Misfolding (KLMA_10585_misfold_c)
   KLMA 10585 folding → KLMA 10585 misfolding  (cytoplasm)

16276. KLMA_10585 Misfolding (KLMA_10585_degradation_misfolding_c)
   KLMA 10585 misfolding → KLMA 10585 subunit  (cytoplasm)

16277. r_KLMA_10585_subunit_degradation
   503 ATP + 503 H2O + KLMA 10585 subunit → 503 H+ + 503 ADP + 503 phosphate + 50 L-glycine + 41 L-serine + 16 L-glutamate + 27 L-glutamine + 19 L-aspartate + 52 L-alanine + 25 L-asparagine + 15 L-arginine + 17 L-threonine + L-tryptophan + 17 L-methionine + 24 L-leucine + 14 L-valine + 11 L-isoleucine + 8 L-lysine + 25 L-proline + 4 L-histidine + 18 L-phenylalanine + 4 L-tyrosine  (cytoplasm)

16278. KLMA_10588 folding into c (KLMA_10588_folding_c)
   KLMA 10588 peptide → KLMA 10588 folding  (cytoplasm)

16279. KLMA_10588 Misfolding (KLMA_10588_misfold_c)
   KLMA 10588 folding → KLMA 10588 misfolding  (cytoplasm)

16280. KLMA_10588 Misfolding (KLMA_10588_degradation_misfolding_c)
   KLMA 10588 misfolding → KLMA 10588 subunit  (cytoplasm)

16281. r_KLMA_10588_subunit_degradation
   357 ATP + 357 H2O + KLMA 10588 subunit → 357 H+ + 357 ADP + 357 phosphate + 19 L-glycine + 19 L-serine + 20 L-glutamate + 16 L-glutamine + 17 L-aspartate + 20 L-alanine + 7 L-asparagine + 14 L-arginine + 10 L-threonine + 2 L-cysteine + 9 L-methionine + 20 L-leucine + 18 L-valine + 16 L-isoleucine + 23 L-lysine + 24 L-proline + 7 L-histidine + 10 L-phenylalanine + 5 L-tyrosine  (cytoplasm)

16282. KLMA_10618 signal peptide recognition (KLMA_10618_co_translation_TC_sec_SRPC_complex)
   KLMA 10618 peptide → KLMA 10618 translocate 1  (cytoplasm)

16283. KLMA_10618 signal peptide recognition (KLMA_10618_co_translation_TC_sec_SRC_complex)
   KLMA 10618 translocate 1 → KLMA 10618 translocate 2  (cytoplasm)

16284. Biding of KLMA_10618-SRPC-SRC to the translocator SEC61C SRCPC and SRC dissociation (KLMA_10618_co_translation_TC_sec_SEC61C_complex)
   2 H2O + 2 GTP + KLMA 10618 translocate 2 → H+ + 2 phosphate + 2 GDP + KLMA 10618 translocate 3  (cytoplasm)

16285. Biding of KLMA_10618-SRPC-SRC to the translocator SEC61C alternative SRCPC and SRC dissociation (KLMA_10618_co_translation_TC_sec_SSH1C_complex)
   2 H2O + 2 GTP + KLMA 10618 translocate 2 → H+ + 2 phosphate + 2 GDP + KLMA 10618 translocate 3  (cytoplasm)